A KEGG organism pathway
Organism: Mesomycoplasma hyopneumoniae 7448 (Prokaryotes > Bacteria > Mycoplasmatota > Mesomycoplasma)
Genes are placed on KEGG's reference pathway by orthology. The organism may not use every step.
Only part of this genome's gene assignments is listed here.

Reactions:
- 3-Oxopropanoate => Acetyl-CoA. 3-Oxopropanoate + CoA + NAD+ <=> Acetyl-CoA + CO2 + NADH + H+ (R00705, EC 1.2.1.18, 1.2.1.27). Catalysed by malonate-semialdehyde dehydrogenase (acetylating) / methylmalonate-semialdehyde dehydrogenase: MHP7448_0225.
- 3-Oxopropanoate => Acetyl-CoA. 3-Oxopropanoate + CoA + NADP+ <=> Acetyl-CoA + CO2 + NADPH + H+ (R00706, EC 1.2.1.18). Catalysed by malonate-semialdehyde dehydrogenase (acetylating) / methylmalonate-semialdehyde dehydrogenase: MHP7448_0225.
- Propanoyl phosphate <=> Propanoyl-CoA. Propanoyl-CoA + Orthophosphate <=> Propanoyl phosphate + CoA (R00921, EC 2.3.1.8). Catalysed by phosphate acetyltransferase: pta (MHP7448_0509).
- Enzyme N6-(dihydrolipoyl)lysine => Enzyme N6-(lipoyl)lysine. Enzyme N6-(dihydrolipoyl)lysine + NAD+ <=> Enzyme N6-(lipoyl)lysine + NADH + H+ (R07618, EC 1.8.1.4). Catalysed by dihydrolipoyl dehydrogenase: pdhD (MHP7448_0507), pdhD-1 (MHP7448_0571).
- Propanoate <=> Propanoyl phosphate. ATP + Propanoate <=> ADP + Propanoyl phosphate (R01353, EC 2.7.2.1). Catalysed by acetate kinase: ackA (MHP7448_0508).
- (S)-Methylmalonate semialdehyde => Propanoyl-CoA. (S)-Methylmalonate semialdehyde + CoA + NAD+ <=> Propanoyl-CoA + CO2 + NADH + H+ (R00935, EC 1.2.1.27). Catalysed by malonate-semialdehyde dehydrogenase (acetylating) / methylmalonate-semialdehyde dehydrogenase: MHP7448_0225.
- 2-Hydroxybutanoic acid <=> 2-Oxobutanoate. 2-Hydroxybutanoic acid + NAD+ <=> 2-Oxobutanoate + NADH + H+ (R01000, EC 1.1.1.27). Catalysed by L-lactate dehydrogenase: MHP7448_0471.

This pathway is Propanoate metabolism - Mesomycoplasma hyopneumoniae 7448.
KEGG pathway mhp00640
Class: Metabolism > Carbohydrate metabolism
